Organism: Homo sapiens
Category: Metabolic

Description:
A triglyceride (TG, triacylglycerol, TAG, or triacylglyceride) is an ester derived from glycerol and three fatty acids. Triglycerides are the main constituents of body fat in humans and other animals, as well as vegetable fat. They are also present in the blood to enable the bidirectional transference of adipose fat and blood glucose from the liver, and are a major component of human skin oils. (Wikipedia) De novo biosynthesis of triglycerides is also known as the phosphatidic acid pathway, and it is mainly associated with the liver and adipose tissue. All membrane-localized enzymes are coloured dark green in the image. First, dihydroxyacetone phosphate (or glycerone phosphate) from glycolysis is used by the cytosolic enzyme glycerol-3-phosphate dehydrogenase [NAD(+)] to synthesize sn-glycerol 3-phosphate. Second, the mitochondrial outer membrane enzyme glycerol-3-phosphate acyltransferase esterifies an acyl-group to the sn-1 position of sn-glycerol 3-phosphate to form 1-acyl-sn-glycerol 3-phosphate (lysophosphatidic acid or LPA). The next three steps are localized to the endoplasmic reticulum membrane. The enzyme 1-acyl-sn-glycerol-3-phosphate acyltransferase converts LPA into phosphatidic acid (1,2-diacyl-sn-glycerol 3-phosphate) by esterifying an acyl-group to the sn-2 position of the glycerol backbone. Next, magnesium-dependent phosphatidate phosphatase catalyzes the conversion of phosphatidic acid into diacylglycerol. Last, the enzyme diacylglycerol O-acyltransferase synthesizes triacylglycerol from diacylglycerol and a fatty acyl-CoA.

Proteins:
Glycerol-3-phosphate acyltransferase 1, mitochondrial (GPAM, Q9HCL2); Glycerol-3-phosphate dehydrogenase [NAD(+)], cytoplasmic (GPD1, P21695); 1-acyl-sn-glycerol-3-phosphate acyltransferase alpha (AGPAT1, Q99943); Diacylglycerol O-acyltransferase 1 (DGAT1, O75907); Phosphatidate phosphatase LPIN1 (LPIN1, Q14693)

Metabolites:
Anteisopentadecanoyl-CoA; Coenzyme A; DG(21:0/i-19:0/0:0); Dihydroxyacetone phosphate; Glycerol 3-phosphate; Heneicosanoyl-CoA; Hydrogen Ion; Isononadecanoyl-CoA; LPA(21:0/0:0); NAD; NADH; PA(21:0/i-19:0); Phosphate; TG(21:0/i-19:0/a-15:0); Water

Reactions and transport:
1. NADH + Dihydroxyacetone phosphate + Hydrogen Ion => NAD + Glycerol 3-phosphate; catalysed by Glycerol-3-phosphate dehydrogenase [NAD(+)], cytoplasmic (GPD1)
2. Heneicosanoyl-CoA + Glycerol 3-phosphate => Coenzyme A + LPA(21:0/0:0); catalysed by Glycerol-3-phosphate acyltransferase 1, mitochondrial (GPAM)
3. LPA(21:0/0:0) + Isononadecanoyl-CoA => Coenzyme A + PA(21:0/i-19:0); catalysed by 1-acyl-sn-glycerol-3-phosphate acyltransferase alpha (AGPAT1)
4. Water + PA(21:0/i-19:0) => DG(21:0/i-19:0/0:0) + Phosphate; catalysed by Phosphatidate phosphatase LPIN1 (LPIN1)
5. DG(21:0/i-19:0/0:0) + Anteisopentadecanoyl-CoA => Coenzyme A + TG(21:0/i-19:0/a-15:0); catalysed by Diacylglycerol O-acyltransferase 1 (DGAT1)

Linked pathways:
Glycolysis via Dihydroxyacetone phosphate

References:
PMID 18238778, PMID 21873652, PMID 16214399, PMID 8944226, PMID 24549054, PMID 7772607, PMID 14702039, PMID 17974005

Pathway: De Novo Triacylglycerol Biosynthesis TG(21:0/i-19:0/a-15:0) (SMP0035879, PW036781)